Glutamate Metabolism in Klebsiella pneumoniae strain KP6974
Subsystem of iYL1228 strain model KP6974, a genome-scale metabolic model of Klebsiella pneumoniae strain KP6974. It holds 5 reactions and 7 genes.

- L-Glutamine + H2O → L-Glutamate + Ammonium in the cytosol. Glutaminase (EC 1.4.1.13, 1.4.7.1, 3.5.1.2), encoded by pabB or yneH.
- L-Glutamate + H2O + Nicotinamide adenine dinucleotide ⇌ 2-Oxoglutarate + H+ + Nicotinamide adenine dinucleotide - reduced + Ammonium in the cytosol. Glutamate dehydrogenase  NAD (EC 1.4.1.2, 1.4.1.3, 1.4.1.4), encoded by gdhA or KPN_01492.
- L-Glutamate + H2O + Nicotinamide adenine dinucleotide phosphate ⇌ 2-Oxoglutarate + H+ + Nicotinamide adenine dinucleotide phosphate - reduced + Ammonium in the cytosol. Glutamate dehydrogenase (NADP) (EC 1.4.1.13, 1.4.1.3, 1.4.1.4), encoded by gdhA or KPN_01492.
- 2-Oxoglutarate + L-Glutamine + H+ + Nicotinamide adenine dinucleotide phosphate - reduced → 2 L-Glutamate + Nicotinamide adenine dinucleotide phosphate in the cytosol. Glutamate synthase (NADPH) (EC 1.4.1.13), encoded by gltB and gltD.
- L-Glutamine + H2O → L-Glutamate + Ammonium in the periplasm. Glutaminase (EC 1.4.1.13, 1.4.7.1, 3.5.1.2), encoded by KPN_01165.